Ascorbate and aldarate metabolism in Dyadobacter beijingensis DSM 21582
Subsystem of AGORA 1.03 Dyadobacter beijingensis DSM 21582, a genome-scale metabolic model of Dyadobacter beijingensis DSM 21582. It holds 3 reactions and 7 genes.

reaction | equation | compartment | EC | gene rule | PMID
ARABTH: L-Arabinonate hydro-lyase | L-Arabinonate <-> 2-Dehydro-3-deoxy-L-pentonate + H2O | cytosol | - | g.29596.CDS.2874 | -
2DDPENTHL: 2-Dehydro-3-deoxy-L-arabinonate hydro-lyase | 2-Dehydro-3-deoxy-L-pentonate -> 2,5-Dioxopentanoate + H2O | cytosol | - | g.29596.CDS.6120 | -
GALCTD: galactarate dehydratase | D-Galactarate -> 5-Dehydro-4-deoxy-D-glucarate + H2O | cytosol | 4.2.1.42 | g.29596.CDS.4950 or g.29596.CDS.2357 or g.29596.CDS.4883 or g.29596.CDS.457 or g.29596.CDS.632 | -